A KEGG organism pathway
Organism: Emydura macquarii macquarii (eastern short-necked turtle) (Eukaryotes > Animals > Reptiles > Testudines)
Projected from a reference pathway through KEGG orthologs, so not all of it need apply to this organism.
Only part of this genome's gene assignments is listed here.

Reaction sequence 1
Step 1: Glycerone phosphate <=> D-Glyceraldehyde 3-phosphate. D-Glyceraldehyde 3-phosphate <=> Glycerone phosphate (R01015, EC 5.3.1.1). Catalysed by triosephosphate isomerase (TIM): TPI1 (137151622).
Step 2: D-Glyceraldehyde 3-phosphate <=> 3-Phospho-D-glyceroyl phosphate. D-Glyceraldehyde 3-phosphate + Orthophosphate + NAD+ <=> 3-Phospho-D-glyceroyl phosphate + NADH + H+ (R01061, EC 1.2.1.12). Catalysed by glyceraldehyde 3-phosphate dehydrogenase (phosphorylating): GAPDH (137151642).
Step 3: 3-Phospho-D-glyceroyl phosphate <=> 3-Phospho-D-glycerate. ATP + 3-Phospho-D-glycerate <=> ADP + 3-Phospho-D-glyceroyl phosphate (R01512, EC 2.7.2.3). Catalysed by phosphoglycerate kinase: PGK1 (137153156).
Step 4: 3-Phospho-D-glycerate <=> 2-Phospho-D-glycerate. 2-Phospho-D-glycerate <=> 3-Phospho-D-glycerate (R01518, EC 5.4.2.11). Catalysed by 2,3-bisphosphoglycerate-dependent phosphoglycerate mutase: PGAM1 (137146011), PGAM2 (137147919).
Step 5: 2-Phospho-D-glycerate <=> Phosphoenolpyruvate. 2-Phospho-D-glycerate <=> Phosphoenolpyruvate + H2O (R00658, EC 4.2.1.11). Catalysed by enolase 4: ENO4 (137161806).
Step 6: Phosphoenolpyruvate => Pyruvate. ATP + Pyruvate <=> ADP + Phosphoenolpyruvate (R00200, EC 2.7.1.40). Catalysed by pyruvate kinase: PKM (137158236); pyruvate kinase isozymes R/L: PKLR (137147245).

Reaction sequence 2 (genes listed for only part of it)
Step 1: Oxaloacetate + Acetyl-CoA => Citrate. Reaction R00351.
Step 2: Citrate => Isocitrate. Citrate <=> cis-Aconitate + H2O (R01325, EC 4.2.1.3). Catalysed by aconitate hydratase: ACO1 (137156406), ACO2 (137160764). Then: Isocitrate <=> cis-Aconitate + H2O (R01900, EC 4.2.1.3). Catalysed by aconitate hydratase: ACO1, ACO2. Alternatively: Citrate <=> Isocitrate (R01324, EC 4.2.1.3). Catalysed by aconitate hydratase: ACO1, ACO2.
Step 3: Isocitrate => 2-Oxoglutarate. Isocitrate + NADP+ <=> Oxalosuccinate + NADPH + H+ (R01899, EC 1.1.1.42). Catalysed by isocitrate dehydrogenase: IDH1 (137153425), IDH2 (137157983). Then: Oxalosuccinate <=> 2-Oxoglutarate + CO2 (R00268, EC 1.1.1.42). Catalysed by isocitrate dehydrogenase: IDH1, IDH2. Alternatively: Isocitrate + NADP+ <=> 2-Oxoglutarate + CO2 + NADPH + H+ (R00267, EC 1.1.1.42). Catalysed by isocitrate dehydrogenase: IDH1, IDH2. Alternatively: Isocitrate + NAD+ <=> 2-Oxoglutarate + CO2 + NADH + H+ (R00709, EC 1.1.1.41). Catalysed by isocitrate dehydrogenase (NAD+): IDH3B (137143613), IDH3A (137144474), IDH3G (137155926).

Reaction sequence 3
Step 1: Carbamoyl phosphate + L-Ornithine => L-Citrulline. Carbamoyl phosphate + L-Ornithine <=> Orthophosphate + L-Citrulline (R01398, EC 2.1.3.3). Catalysed by ornithine carbamoyltransferase: OTC (137150983).
Step 2: L-Citrulline + L-Aspartate => N-(L-Arginino)succinate. ATP + L-Citrulline + L-Aspartate <=> AMP + Diphosphate + N-(L-Arginino)succinate (R01954, EC 6.3.4.5). Catalysed by argininosuccinate synthase: ASS1 (137148850).
Step 3: N-(L-Arginino)succinate => L-Arginine + Fumarate. N-(L-Arginino)succinate <=> Fumarate + L-Arginine (R01086, EC 4.3.2.1). Catalysed by argininosuccinate lyase: ASL (137146579).

Reaction sequence 4 (genes listed for only part of it)
Step 1: 3-Phospho-D-glycerate <=> 3-Phosphonooxypyruvate. Reaction R01513.
Step 2: 3-Phosphonooxypyruvate <=> O-Phospho-L-serine. O-Phospho-L-serine + 2-Oxoglutarate <=> 3-Phosphonooxypyruvate + L-Glutamate (R04173, EC 2.6.1.52). Catalysed by phosphoserine aminotransferase: PSAT1 (137166852).
Step 3: O-Phospho-L-serine => L-Serine. O-Phospho-L-serine + H2O <=> L-Serine + Orthophosphate (R00582, EC 3.1.3.3). Catalysed by phosphoserine phosphatase: PSPH (137146574).

Reaction sequence 5 (genes listed for only part of it)
Step 1: L-Glutamate => L-Glutamyl 5-phosphate. ATP + L-Glutamate <=> ADP + L-Glutamyl 5-phosphate (R00239, EC 2.7.2.11). Catalysed by delta-1-pyrroline-5-carboxylate synthetase: ALDH18A1 (137145966).
Step 2: L-Glutamyl 5-phosphate => L-Glutamate 5-semialdehyde. L-Glutamate 5-semialdehyde + Orthophosphate + NADP+ <=> L-Glutamyl 5-phosphate + NADPH + H+ (R03313, EC 1.2.1.41). Catalysed by delta-1-pyrroline-5-carboxylate synthetase: ALDH18A1.
Step 3: L-Glutamate 5-semialdehyde => (S)-1-Pyrroline-5-carboxylate. L-Glutamate 5-semialdehyde <=> (S)-1-Pyrroline-5-carboxylate + H2O (R03314). Non-enzymatic.
Step 4: (S)-1-Pyrroline-5-carboxylate => L-Proline. Reaction R01251.

Further reactions
L-Glutamate => N-Acetyl-L-glutamate. Acetyl-CoA + L-Glutamate <=> CoA + N-Acetyl-L-glutamate (R00259, EC 2.3.1.1). Catalysed by N-acetylglutamate synthase: NAGS (137148362).
L-Threonine => 2-Oxobutanoate. L-Threonine <=> 2-Oxobutanoate + Ammonia (R00996, EC 4.3.1.19). Catalysed by threonine dehydratase: 137147547.
L-Methionine => S-Adenosyl-L-methionine. Orthophosphate + Diphosphate + S-Adenosyl-L-methionine <=> ATP + L-Methionine + H2O (R00177, EC 2.5.1.6). Catalysed by S-adenosylmethionine synthetase: MAT2A (137147899), MAT1A (137155985), 137156505, MAT2B (137165349).
N-Acetylornithine => L-Ornithine. N-Acetylornithine + H2O <=> Acetate + L-Ornithine (R00669, EC 3.5.1.14). Catalysed by aminoacylase: ACY1 (137161738).
L-Arginine => L-Ornithine + Urea. L-Arginine + H2O <=> L-Ornithine + Urea (R00551, EC 3.5.3.1). Catalysed by arginase: ARG1 (137152172), ARG2 (137159446).
D-Ribulose 5-phosphate <=> D-Ribose 5-phosphate. D-Ribose 5-phosphate <=> D-Ribulose 5-phosphate (R01056, EC 5.3.1.6). Catalysed by ribose 5-phosphate isomerase A: RPIA (137166085).
D-Fructose 6-phosphate <=> D-Fructose 1,6-bisphosphate. ATP + D-Fructose 6-phosphate <=> ADP + D-Fructose 1,6-bisphosphate (R00756, EC 2.7.1.11). Catalysed by 6-phosphofructokinase 1: PFKM (137141100), PFKL (137147049), PFKP (137149225).
D-Fructose 1,6-bisphosphate <=> D-Glyceraldehyde 3-phosphate. D-Fructose 1,6-bisphosphate <=> Glycerone phosphate + D-Glyceraldehyde 3-phosphate (R01068, EC 4.1.2.13). Catalysed by fructose-bisphosphate aldolase, class I: ALDOB (137156433), ALDOA (137163582), ALDOC (137164904).
Phenylpyruvate => L-Phenylalanine. L-Phenylalanine + 2-Oxoglutarate <=> Phenylpyruvate + L-Glutamate (R00694, EC 2.6.1.1). Catalysed by aspartate aminotransferase, mitochondrial: GOT2 (137152327).
3-(4-Hydroxyphenyl)pyruvate => L-Tyrosine. L-Tyrosine + 2-Oxoglutarate <=> 3-(4-Hydroxyphenyl)pyruvate + L-Glutamate (R00734, EC 2.6.1.1). Catalysed by aspartate aminotransferase, mitochondrial: GOT2.
D-Ribose 5-phosphate => 5-Phospho-alpha-D-ribose 1-diphosphate. ATP + D-Ribose 5-phosphate <=> AMP + 5-Phospho-alpha-D-ribose 1-diphosphate (R01049, EC 2.7.6.1). Catalysed by ribose-phosphate pyrophosphokinase: PRPS1 (137153277), PRPS2 (137165035).
Pyruvate => Oxaloacetate. ATP + Pyruvate + HCO3- <=> ADP + Orthophosphate + Oxaloacetate (R00344, EC 6.4.1.1). Catalysed by pyruvate carboxylase: PC (137150266).
L-Aspartate <=> Oxaloacetate. L-Aspartate + 2-Oxoglutarate <=> Oxaloacetate + L-Glutamate (R00355, EC 2.6.1.1). Catalysed by aspartate aminotransferase, mitochondrial: GOT2.
L-Aspartate => L-Asparagine. ATP + L-Aspartate + L-Glutamine + H2O <=> AMP + Diphosphate + L-Asparagine + L-Glutamate (R00578, EC 6.3.5.4). Catalysed by asparagine synthase (glutamine-hydrolysing): ASNS (137162390).
L-Glutamate => L-Glutamine. ATP + L-Glutamate + Ammonia <=> ADP + Orthophosphate + L-Glutamine (R00253, EC 6.3.1.2). Catalysed by glutamine synthetase: GLUL (137144745), 137148945.
L-Threonine <=> Glycine. L-Threonine <=> Glycine + Acetaldehyde (R00751, EC 4.1.2.48). Catalysed by threonine aldolase: 137152524.
L-Serine => Pyruvate. L-Serine <=> Pyruvate + Ammonia (R00220, EC 4.3.1.19). Catalysed by threonine dehydratase: 137147547.

This pathway is Biosynthesis of amino acids - Emydura macquarii macquarii (eastern short-necked turtle).
KEGG pathway emq01230
Class: Pathway map

This map presents a modular architecture of the biosynthesis pathways of twenty amino acids, which may be viewed as consisting of the core part and its extensions. The core part is the KEGG module for conversion of three-carbon compounds from glyceraldehyde-3P to pyruvate, together with the pathways around serine and glycine. This KEGG module is the most conserved one in the KEGG MODULE database and is found in almost all the completely sequenced genomes. The extensions are the pathways containing the reaction modules RM001, RM033, RM032, and RM002 for biosynthesis of branched-chain amino acids (left) and basic amino acids (bottom), and the pathways for biosynthesis of histidine and aromatic amino acids (top right). It is interesting to note that the so-called essential amino acids that cannot be synthesized in human and other organisms generally appear in these extensions. Furthermore, the bottom extension of basic amino acids appears to be most divergent containing multiple pathways for lysine biosynthesis and multiple gene sets for arginine biosynthesis.

Modules complete in this genome
Citrate cycle, first carbon oxidation, oxaloacetate => 2-oxoglutarate (M00010)
Glycolysis, core module involving three-carbon compounds (M00002)
PRPP biosynthesis, ribose-5P => PRPP (M00005)
Pentose phosphate pathway, non-oxidative phase, fructose-6P => ribose-5P (M00007)
Arginine biosynthesis, ornithine => arginine (M00844)
